Clostridium_sp_M62 (aitorres2/Analysis-of-Metabolic-Interactions-in-a-Synthetic-Consortium-Including-Butyrogenic-Gut-Microbes): L-lysine biosynthesis II
Organism: an organism or community that the file does not name
8 reactions and 6 genes.

1. ATP:L-aspartate 4-phosphotransferase (rxn00337_c0), EC 2.7.2.4
   ATP + L-Aspartate <=> ADP + 4-Phospho-L-aspartate  (cytosol)
   Genes: contig_34_49847_48648

2. L-Aspartate-4-semialdehyde:NADP+ oxidoreductase (phosphorylating) (rxn01643_c0), EC 1.2.1.11
   Phosphate + NADP + L-Aspartate4-semialdehyde <=> H+ + NADPH + 4-Phospho-L-aspartate  (cytosol)
   Genes: contig_4_189277_188270

3. L-Aspartate-4-semialdehyde hydro-lyase (adding pyruvate and cyclizing) (rxn01644_c0), EC 4.3.3.7, 4.2.1.52
   Pyruvate + L-Aspartate4-semialdehyde => H2O + H+ + (2S,4S)-4-Hydroxy-2,3,4,5-tetrahydrodipicolinate  (cytosol)
   Genes: contig_30_95260_94388

4. 2,3,4,5-Tetrahydrodipicolinate:NAD+ oxidoreductase (rxn02928_c0), EC 1.17.1.8, 1.3.1.26
   H+ + NADH + (2S,4S)-4-Hydroxy-2,3,4,5-tetrahydrodipicolinate => H2O + NAD + tetrahydrodipicolinate  (cytosol)
   Genes: contig_30_94281_93529

5. 2,3,4,5-Tetrahydrodipicolinate:NADP+ oxidoreductase (rxn02929_c0), EC 1.17.1.8, 1.3.1.26
   H+ + NADPH + (2S,4S)-4-Hydroxy-2,3,4,5-tetrahydrodipicolinate => H2O + NADP + tetrahydrodipicolinate  (cytosol)
   Genes: contig_30_94281_93529

6. N6-Acetyl-LL-2,6-diaminoheptanedioate amidohydrolase (rxn01972_c0), EC 3.5.1.47, 3.1.1.62
   H2O + N-acetyl-LL-2,6-diaminopimelate => Acetate + LL-2,6-Diaminopimelate  (cytosol)
   Genes: contig_9_63819_62740

7. LL-2,6-Diaminoheptanedioate 2-epimerase (rxn01974_c0), EC 5.1.1.7
   LL-2,6-Diaminopimelate <=> meso-2,6-Diaminopimelate  (cytosol)
   Genes: contig_36_18991_18188

8. meso-2,6-diaminoheptanedioate carboxy-lyase (L-lysine-forming) (rxn00313_c0), EC 4.1.1.20
   H+ + meso-2,6-Diaminopimelate => CO2 + L-Lysine  (cytosol)

Genes: contig_34_49847_48648, contig_4_189277_188270, contig_30_95260_94388, contig_9_63819_62740, contig_36_18991_18188, contig_30_94281_93529